# Cardiolipin Biosynthesis CL(i-15:0/i-16:0/i-24:0/i-24:0) (SMP0449410)

Organism: Homo sapiens
Category: Metabolite Pathway / Metabolic

## Description
Cardiolipin (CL) is an important component of the inner mitochondrial membrane where it constitutes about 20% of the total lipid composition. It is essential for the optimal function of numerous enzymes that are involved in mitochondrial energy metabolism (Wikipedia). Cardiolipin biosynthesis occurs mainly in the mitochondria, but there also exists an alternative synthesis route for CDP-diacylglycerol that takes place in the endoplasmic reticulum. This second route may supplement this pathway. All membrane-localized enzymes are coloured dark green in the image. First, dihydroxyacetone phosphate (or glycerone phosphate) from glycolysis is used by the cytosolic enzyme glycerol-3-phosphate dehydrogenase [NAD(+)] to synthesize sn-glycerol 3-phosphate. Second, the mitochondrial outer membrane enzyme glycerol-3-phosphate acyltransferase esterifies an acyl-group to the sn-1 position of sn-glycerol 3-phosphate to form 1-acyl-sn-glycerol 3-phosphate (lysophosphatidic acid or LPA). Third, the enzyme 1-acyl-sn-glycerol-3-phosphate acyltransferase converts LPA into phosphatidic acid (PA or 1,2-diacyl-sn-glycerol 3-phosphate) by esterifying an acyl-group to the sn-2 position of the glycerol backbone. PA is then transferred to the inner mitochondrial membrane to continue cardiolipin synthesis. Fourth, magnesium-dependent phosphatidate cytidylyltransferase catalyzes the conversion of PA into CDP-diacylglycerol. Fifth, CDP-diacylglycerol--glycerol-3-phosphate 3-phosphatidyltransferase synthesizes phosphatidylglycerophosphate (PGP). Sixth, phosphatidylglycerophosphatase and protein-tyrosine phosphatase dephosphorylates PGP to form phosphatidylglycerol (PG). Last, cardiolipin synthase catalyzes the synthesis of cardiolipin by transferring a phosphatidyl group from a second CDP-diacylglycerol to PG. It requires a divalent metal cation cofactor.

## References
PMID 16678169, PMID 21173190, PMID 22409430, PMID 16460752, PMID 24549054, PMID 7772607, PMID 14702039, PMID 17974005